Drug metabolism - other enzymes in Gardnerella vaginalis
Subsystem of 2702.506 (emmamglass/bacterialvaginosis_interactions), a genome-scale metabolic model of Gardnerella vaginalis. It holds 6 reactions and 5 genes.
The model file names no subsystems; reactions are grouped by the subsystem or pathway that their identifiers have in BiGG, VMH, KEGG or MetaCyc, so a group may be only a fragment of its pathway.
Identifiers like gvg:HMPREF0421_20441 are KEGG genes, often of other species, which seem to stand in for this genome's matching genes.

reaction | equation | compartment | EC | gene rule | PMID
rxn11766_c: 6-Methylthiopurine 5'-Monophosphate Ribonucleotide:Diphosphate Phospho-D-Ribosyltransferase | PRPP + 6-Methylmercaptopurine <-> 6-Methylthioinosine-5'-monophosphate + PPi + H+ | cytosol | 2.4.2.8 | gvg:HMPREF0421_20441 | -
rxn11765_c: 6-Thioinosine 5'-Monophosphate:Diphosphate Phospho-D-Ribosyltransferase | Mercaptopurine + PRPP <-> 6-Thioinosine 5'-monophosphate + PPi + H+ | cytosol | 2.4.2.8 | gvg:HMPREF0421_20441 | -
rxn11768_c: 6-thioinosine 5'-monophosphate:NAD+ oxidoreductase | H2O + NAD + 6-Thioinosine 5'-monophosphate <-> 6-Thioxanthine 5'-monophosphate + NADH + H+ | cytosol | 1.1.1.205 | gvg:HMPREF0421_20943 or gvh:HMPREF9231_0768 | -
rxn11772_c: 6-Thioxanthine 5'-Monophosphate:L-Glutamine Amido-Ligase (Amp-Forming) | 6-Thioxanthine 5'-monophosphate + H2O + ATP + L-Glutamine <-> 6-Thioguanosine monophosphate + PPi + AMP + L-Glutamate + 3 H+ | cytosol | 6.3.5.2 | gvh:HMPREF9231_0973 | -
rxn11773_c: 6-Thioguanosine Monophosphate:Diphosphate Phospho-D-Ribosyltransferase | Thioguanine + PRPP <-> PPi + H+ + 6-Thioguanosine monophosphate | cytosol | 2.4.2.8 | gvg:HMPREF0421_20441 | -
rxn11757_c: 5-fluorouridine:phosphate alpha-D-ribosyltransferase | 5-FU + Ribose 1-phosphate -> 5-Fluorouridine + Phosphate | cytosol | 2.4.2.3 | psyt:DSAG12_03462 | -